EMBL GEMs Streptomyces albus DSM 41398: Fructose and mannose metabolism
Organism: Streptomyces albus DSM 41398
3 reactions and 6 genes.
The model file names no subsystems; reactions are grouped by the subsystem or pathway that their identifiers have in BiGG, VMH, KEGG or MetaCyc, so a group may be only a fragment of its pathway.

1. D Fructose 1 phosphate D glyceraldehyde 3 phosphate lyase, EC 4.1.2.13
   D-Fructose 1-phosphate ⇌ Dihydroxyacetone phosphate + D-Glyceraldehyde  (cytosol)
   Genes: WP_040246109.1

2. Mannose 1 phosphate guanylyltransferase, EC 2.7.7.13
   GTP + H+ + D-Mannose 1-phosphate → GDP-D-mannose + Diphosphate  (cytosol)
   Genes: WP_040246574.1 or WP_040249420.1 or WP_040252071.1 or WP_040255168.1

3. D sorbitol dehydrogenase  D fructose producing, EC 1.1.1.15
   NAD+ + D-Sorbitol → D-Fructose + H+ + NADH  (cytosol)
   Genes: WP_040246776.1